blankName (saracardoso/Metabolic_Models): Fatty acid oxidation (part 3 of 3)
Organism: Homo sapiens
455 reactions and 65 genes.

304. RE3175R (MAR03518)
   H+ + NADPH + 3-oxo-tetracosa-12,15,18,21-all-cis-tetraenoyl-CoA <=> NADP+ + 3(S)-hydroxy-tetracosa-12,15,18,21-all-cis-tetraenoyl-CoA  (endoplasmic reticulum)
   Genes: ELOVL1
   Evidence: PMID 10970790

305. RE3176R (MAR03535)
   3(S)-hydroxy-tetracosa-12,15,18,21-all-cis-tetraenoyl-CoA <=> H2O + trans,cis,cis,cis,cis-2,12,15,18,21-tetracosapentaenoyl-CoA  (endoplasmic reticulum)
   Genes: ELOVL1
   Evidence: PMID 10970790

306. RE3173R (MAR03507)
   H+ + NADPH + trans,cis,cis,cis,cis-2,12,15,18,21-tetracosapentaenoyl-CoA <=> 12,15,18,21-tetracosatetraenoyl-CoA + NADP+  (endoplasmic reticulum)
   Genes: ELOVL1
   Evidence: PMID 10970790

307. RE3120R (MAR03404), EC 1.2.1.48
   (5Z,8Z,11Z,14Z,17Z)-eicosapentaenoyl-CoA + H+ + malonyl-CoA => CO2 + CoA + 3-oxo-docosa-7,10,13,16,19-all-cis-pentaenoyl-CoA  (endoplasmic reticulum)
   Genes: ELOVL5 or ELOVL1 or ELOVL6 or ELOVL2
   Evidence: PMID 10970790

308. RE3121R (MAR03405), EC 6.2.1.24
   H+ + NADPH + 3-oxo-docosa-7,10,13,16,19-all-cis-pentaenoyl-CoA <=> NADP+ + 3(S)-hydroxy-docosa-7,10,13,16,19-all-cis-pentaenoyl-CoA  (endoplasmic reticulum)
   Genes: ELOVL1
   Evidence: PMID 10970790

309. RE3122R (MAR03410), EC 1.2.1.48
   3(S)-hydroxy-docosa-7,10,13,16,19-all-cis-pentaenoyl-CoA <=> H2O + 2-trans-7,10,13,16,19-all-cis-docosahexaenoyl-CoA  (endoplasmic reticulum)
   Genes: ELOVL1
   Evidence: PMID 10970790

310. RE3119R (MAR03403), EC 1.14.11.18
   H+ + NADPH + 2-trans-7,10,13,16,19-all-cis-docosahexaenoyl-CoA <=> (7Z,10Z,13Z,16Z,19Z)-docosapentaenoyl-CoA + NADP+  (endoplasmic reticulum)
   Genes: ELOVL1
   Evidence: PMID 10970790

311. RE3147C (MAR03437)
   (4Z,7Z,10Z,13Z,16Z,19Z)-docosahexaenoyl-CoA + 3 H+ + NADPH <=> (7Z,10Z,13Z,16Z)-docosatetraenoyl-CoA + NADP+  (cytosol)
   Evidence: PMID 10970790

312. RE3148C (MAR03439)
   (7Z,10Z,13Z,16Z)-docosatetraenoyl-CoA + malonyl-CoA => 3-oxo-tetracosa-9,12,15,18,21-all-cis-pentaenoyl-CoA + CO2 + CoA + H+  (cytosol)
   Genes: ELOVL5 or ELOVL4 or ELOVL6 or ELOVL2
   Evidence: PMID 10970790 Closed in the default model.

313. RE3147R (MAR03438)
   (4Z,7Z,10Z,13Z,16Z,19Z)-docosahexaenoyl-CoA + 3 H+ + NADPH <=> (7Z,10Z,13Z,16Z)-docosatetraenoyl-CoA + NADP+  (endoplasmic reticulum)
   Genes: ELOVL1
   Evidence: PMID 10970790

314. RE3161R (MAR03485)
   H+ + linoleoyl-CoA + malonyl-CoA => CO2 + CoA + 3-oxoeicosa-cis,cis-11,14-dienoyl-CoA  (endoplasmic reticulum)
   Genes: ELOVL5 or ELOVL1 or ELOVL6 or ELOVL2
   Evidence: PMID 10970790

315. RE3162R (MAR03487)
   H+ + NADPH + 3-oxoeicosa-cis,cis-11,14-dienoyl-CoA <=> NADP+ + (3S)-hydroxy-eicosa-cis,cis-11,14-dienoyl-CoA  (endoplasmic reticulum)
   Genes: ELOVL1
   Evidence: PMID 10970790

316. RE3163R (MAR03490)
   (3S)-hydroxy-eicosa-cis,cis-11,14-dienoyl-CoA <=> H2O + trans,cis,cis-2,11,14-eicosatrienoyl-CoA  (endoplasmic reticulum)
   Genes: ELOVL1
   Evidence: PMID 10970790

317. RE3164R (MAR03492)
   H+ + NADPH + trans,cis,cis-2,11,14-eicosatrienoyl-CoA <=> (11Z,14Z)-eicosadienoyl-CoA + NADP+  (endoplasmic reticulum)
   Genes: ELOVL1
   Evidence: PMID 10970790

318. RE3165R (MAR03494)
   dihomo-gamma-linolenoyl-CoA + H+ + malonyl-CoA => CO2 + CoA + 3-oxo-docosa-cis,cis,cis-10,13,16-trienoyl-CoA  (endoplasmic reticulum)
   Genes: ELOVL5 or ELOVL1 or ELOVL6 or ELOVL2
   Evidence: PMID 10970790

319. RE3166R (MAR03495), EC 6.2.1.3
   H+ + NADPH + 3-oxo-docosa-cis,cis,cis-10,13,16-trienoyl-CoA <=> NADP+ + 3(S)-hydroxy-10,13,16-all-cis-docosatrienoyl-CoA  (endoplasmic reticulum)
   Genes: ELOVL1
   Evidence: PMID 10970790

320. RE3167R (MAR03496), EC 1.3.1.70
   3(S)-hydroxy-10,13,16-all-cis-docosatrienoyl-CoA <=> H2O + trans,cis,cis,cis-2,10,13,16-docosatetraenoyl-CoA  (endoplasmic reticulum)
   Genes: ELOVL1
   Evidence: PMID 10970790

321. RE3168R (MAR03497), EC 2.3.1.16
   H+ + NADPH + trans,cis,cis,cis-2,10,13,16-docosatetraenoyl-CoA <=> 10,13,16-docosatrienoyl-CoA + NADP+  (endoplasmic reticulum)
   Genes: ELOVL1
   Evidence: PMID 10970790

322. Transport of 2-Methylcrotonoyl Coenzyme A into Cytosol (MAR04438)
   tiglyl-CoA [mitochondria] <=> tiglyl-CoA [cytosol]
   Genes: DBI
   Evidence: PMID 20511713, 11859412, 16908521, 8001684

323. Transport of (R)-3-Hydroxybutanoyl Coenzyme A into Cytosol (MAR04439)
   (R)-3-hydroxybutanoyl-CoA [mitochondria] <=> (R)-3-hydroxybutanoyl-CoA [cytosol]
   Genes: DBI
   Evidence: PMID 20511713, 11859412, 16908521, 8001684

324. Transport of Decenoyl Carnitine into Extra Cellular Space (MAR04463)
   Decenoyl Carnitine [cytosol] => Decenoyl Carnitine [extracellular]
   Evidence: PMID 19720082 Closed in the default model.

325. Transport of Butyryl Carnitine into the Extra Cellular Space (MAR04659), EC 1.1.1.62
   O-butanoylcarnitine [cytosol] => O-butanoylcarnitine [extracellular]
   Evidence: PMID 19720082 Closed in the default model.

326. Transport of Octenoyl Carnitine into the Extra Cellular Space (MAR04751)
   Octenoyl Carnitine [cytosol] => Octenoyl Carnitine [extracellular]
   Evidence: PMID 12828998 Closed in the default model.

327. Transport of Octanoyl Carnitine into the Extra Cellular Space (MAR04753)
   L-octanoylcarnitine [cytosol] => L-octanoylcarnitine [extracellular]
   Evidence: PMID 19720082 Closed in the default model.

328. Transport of Decanoate (N-C10:0) into the E.R. by Diffusion (MAR04783)
   decanoic acid [cytosol] <=> decanoic acid [endoplasmic reticulum]
   Evidence: PMID 20086080, 16829065, 19801636, 10446294

329. Fatty Acid Omega Oxidation (Mc10->W-Ohmc10), Endoplasmatic Reticulum (MAR06348)
   H+ + NADPH + O2 + decanoic acid => H2O + NADP+ + W-Hydroxydecanoicacid  (endoplasmic reticulum)
   Genes: CYP4F2 and CYP4F3

330. Transport of W-Hydroxydecanoic Acid by Diffusion (MAR06724)
   W-Hydroxydecanoicacid [endoplasmic reticulum] <=> W-Hydroxydecanoicacid [cytosol]
   Evidence: PMID 10331655, 11478366

331. Fatty Acid Omega Oxidation (W-Ohmc10->Dc10) (MAR06376)
   H2O + 2 NAD+ + W-Hydroxydecanoicacid => 3 H+ + 2 NADH + Sebacicacid  (cytosol)
   Genes: ALDH3A2 and ADH5

332. Activation of Sebacic Acidd (MAR06804)
   ATP + CoA + Sebacicacid => AMP + PPi + Sebacoyl Coenzyme A  (cytosol)
   Evidence: PMID 16103133 Closed in the default model.

333. Transport of Sebacic Acid into Cytosol (Diffusion) (MAR06805)
   Sebacicacid [peroxisome] <=> Sebacicacid [cytosol]
   Evidence: PMID 20086080, 16829065, 19801636, 10446294

334. Transport of Dodecenoyl Carnitine into Extra Cellular Space (MAR04798)
   Dodecenoyl Carnitine [cytosol] => Dodecenoyl Carnitine [extracellular]
   Evidence: PMID 20026021 Closed in the default model.

335. Transport of Decadienoyl Carnitine into the Extra Cellular Space (MAR04801)
   Decadienoyl Carnitine [cytosol] => Decadienoyl Carnitine [extracellular]
   Evidence: PMID 21215187 Closed in the default model.

336. Absorption Or Uptake of 13-Docosenoic Acid into Cells (MAR04805)
   ATP [cytosol] + cis-erucic acid [extracellular] + CoA [cytosol] => AMP [cytosol] + PPi [cytosol] + 13-Docosenoyl Coenzyme A [cytosol]
   Genes: SLC27A5 or SLC27A6 or SLC27A1 or SLC27A2 or SLC27A3 or SLC27A4
   Evidence: PMID 16868315, 17901542, 16357361, 17495600 Closed in the default model.

337. Transport of Docosanoic Acid by Diffusion (MAR04807)
   behenic acid [cytosol] => behenic acid [endoplasmic reticulum]
   Evidence: PMID 10331655, 11478365 Closed in the default model.

338. Fatty Acid Omega Oxidation by Hydroxylases (C22->C22Dc), Endoplasmatic Reticulum (MAR05425)
   behenic acid + 2 H+ + 3 NADPH + 3 O2 => 4 H2O + 3 NADP+ + Docosanedioicacid  (endoplasmic reticulum)
   Genes: CYP4F2 and CYP4F3
   Evidence: PMID 15716582, 19783438 Closed in the default model.

339. Transport of Docosanedioic Acid by Diffusion (MAR04809)
   Docosanedioicacid [endoplasmic reticulum] => Docosanedioicacid [cytosol]
   Evidence: PMID 10331655, 11478366 Closed in the default model.

340. Excretion of Docosanedioic Acid (MAR04813)
   Docosanedioicacid [cytosol] <=> Docosanedioicacid [extracellular]
   Evidence: PMID 15716582

341. Fatty Acid Omega Oxidation (C22->W-Ohc22), Endoplasmatic Reticulum (MAR05427)
   behenic acid + NADPH + O2 => H2O + NADP+ + W-Hydroxydocosanoicacid  (endoplasmic reticulum)
   Genes: CYP4F2 and CYP4F3
   Evidence: PMID 15716582, 19783438

342. Transport of W-Hydroxydocosanoic Acid by Diffusion (MAR06769)
   W-Hydroxydocosanoicacid [endoplasmic reticulum] <=> W-Hydroxydocosanoicacid [cytosol]
   Evidence: PMID 10331655, 11478366

343. Fatty Acid Omega Oxidation (W-Ohc22->C22Dc) (MAR06350)
   H2O + 2 NAD+ + W-Hydroxydocosanoicacid => 2 H+ + 2 NADH + Docosanedioicacid  (cytosol)
   Genes: ALDH3A2 and ADH5
   Evidence: PMID 15716582

344. Fatty Acid Beta Oxidation (C10:1->C8:0), Peroxisomal (MAR04968)
   (2E)-decenoyl-CoA + CoA + H2O + NAD+ => acetyl-CoA + H+ + NADH + octanoyl-CoA  (peroxisome)
   Genes: ACAA1 and EHHADH and HSD17B4
   Evidence: PMID 20558530 Closed in the default model.

345. Fatty Acid Beta Xoidation (C12:1->C10), Peroxisomal (MAR05069)
   (2E)-dodecenoyl-CoA + CoA + H2O + NAD+ => acetyl-CoA + decanoyl-CoA + H+ + NADH  (peroxisome)
   Genes: ACAA1 and EHHADH and HSD17B4
   Evidence: PMID 10709653, 11296696, 11330072, 16766224

346. Fatty Acid Alpha Oxidation (2-Hydroxyphytanoyl Coenzyme A) (NADP), Peroxisomal (MAR05186)
   2-hydroxyphytanoyl-CoA + H2O + NADP+ => formyl-CoA + 2 H+ + NADPH + pristanic acid  (peroxisome)
   Genes: ALDH3A2 and HACL1
   Evidence: PMID 11356164, 8144536

347. Fatty Acid Alpha Oxidation (2-Hydroxyphytanoyl Coenzyme A) (NAD), Peroxisomal (MAR05187)
   2-hydroxyphytanoyl-CoA + H2O + NAD+ => formyl-CoA + 2 H+ + NADH + pristanic acid  (peroxisome)
   Genes: ALDH3A2 and HACL1
   Evidence: PMID 11591435

348. Fatty Acid Omega Oxidation (C16->W-Ohc16), Endoplasmatic Reticulum (MAR05341)
   H+ + NADPH + O2 + palmitate => H2O + NADP+ + 16-hydroxyhexadecanoic acid  (endoplasmic reticulum)
   Genes: CYP4F2 and CYP4F3
   Evidence: PMID 4703570, 9827430, 15060085 Closed in the default model.

349. Transport of W-Hydroxypalmitic Acid by Diffusion (MAR06773)
   16-hydroxyhexadecanoic acid [endoplasmic reticulum] => 16-hydroxyhexadecanoic acid [cytosol]
   Evidence: PMID 10331655, 11478366 Closed in the default model.

350. Fatty Acid Omega Oxidation (W-Ohc16->C16Dc) (MAR06349)
   16-hydroxyhexadecanoic acid + H2O + 2 NAD+ => 3 H+ + 2 NADH + Hexadecanediocacid  (cytosol)
   Genes: ALDH3A2 and ADH5
   Evidence: PMID 15060085, 4062873

351. Transport of Hexadecanedioc Acid by Diffusion (MAR06498)
   Hexadecanediocacid [cytosol] <=> Hexadecanediocacid [endoplasmic reticulum]
   Evidence: PMID 10331655, 11478366

352. Fatty Acid Activation (C16Dc), Endoplasmatic Reticulum (MAR05334)
   ATP + CoA + Hexadecanediocacid => AMP + PPi + Hexadecanedioyl Coenzyme A  (endoplasmic reticulum)
   Genes: ACSL5
   Evidence: PMID 15060085, 4062873

353. Transport of Hexadecanedioyl Coa (MAR06499)
   Hexadecanedioyl Coenzyme A [endoplasmic reticulum] <=> Hexadecanedioyl Coenzyme A [cytosol]
   Genes: DBI
   Evidence: PMID 20511713, 11859412, 16908521, 8001684

354. Transport of Hexadecanedioyl Coa (MAR06502)
   Hexadecanedioyl Coenzyme A [endoplasmic reticulum] => Hexadecanedioyl Coenzyme A [peroxisome]
   Genes: DBI
   Evidence: PMID 20511713, 11859412, 16908521, 8001684

355. Fatty Acid Beta Oxidation (C16Dc->C14Dc), Peroxisomal (MAR05331)
   CoA + H2O + NAD+ + O2 + Hexadecanedioyl Coenzyme A => acetyl-CoA + H+ + H2O2 + NADH + Tetradecanedioyl Coenzyme A  (peroxisome)
   Genes: ACAA1 and EHHADH and HSD17B4 and ACOX1
   Evidence: PMID 15060085, 9827430

356. Fatty Acid Beta Oxidation (C14Dc->C12Dc), Peroxisomal (MAR05182)
   CoA + H2O + NAD+ + O2 + Tetradecanedioyl Coenzyme A => acetyl-CoA + H+ + H2O2 + NADH + Dodecanedioyl Coenzyme A  (peroxisome)
   Genes: ACAA1 and EHHADH and HSD17B4 and ACOX1
   Evidence: PMID 15060085, 9827430, 12651823

357. Thioesterification of Dodecanedioyl Coenzyme A for Release into Cytosol (MAR04509)
   H2O + Dodecanedioyl Coenzyme A => CoA + H+ + Dodecanedioic Acid  (peroxisome)
   Genes: ACOT8
   Evidence: PMID 15007068, 18538142, 16141203

358. Transport of Dodecanedioic Acid by Diffusion (MAR04515)
   Dodecanedioic Acid [peroxisome] <=> Dodecanedioic Acid [cytosol]
   Evidence: PMID 20086080, 16829065, 19801636, 10446294

359. Activation of Dodecanedioic Acid (MAR04511)
   ATP + CoA + Dodecanedioic Acid => AMP + PPi + Dodecanedioyl Coenzyme A  (cytosol)
   Evidence: PMID 16103133 Closed in the default model.

360. Fatty Acid Beta Oxidation (C12Dc->C10Dc), Peroxisomal (MAR05100)
   CoA + H2O + NAD+ + O2 + Dodecanedioyl Coenzyme A => acetyl-CoA + H+ + H2O2 + NADH + Sebacoyl Coenzyme A  (peroxisome)
   Genes: ACAA1 and EHHADH and HSD17B4 and ACOX1
   Evidence: PMID 15060085, 9827430, 20543534 Closed in the default model.

361. Fatty Acid Beta Oxidation (C10Dc->C8Dc) (MAR05026)
   CoA + H2O + NAD+ + O2 + Sebacoyl Coenzyme A => acetyl-CoA + H+ + H2O2 + NADH + Suberyl Coenzyme A  (peroxisome)
   Genes: ACAA1 and EHHADH and HSD17B4 and ACOX1
   Evidence: PMID 15060085, 9827430 Closed in the default model.

362. Fatty Acid Beta Oxidation (C8Dc->C6Dc), Peroxisomal (MAR06345)
   CoA + H2O + NAD+ + O2 + Suberyl Coenzyme A => acetyl-CoA + H+ + H2O2 + NADH + Adipoyl Coenzyme A  (peroxisome)
   Genes: ACAA1 and EHHADH and HSD17B4 and ACOX1
   Evidence: PMID 15060085, 9827430 Closed in the default model.

363. Production of Adipoyl Carnitine (MAR04445)
   L-carnitine + Adipoyl Coenzyme A <=> CoA + Adipoyl Carnitine  (peroxisome)
   Genes: CROT
   Evidence: PMID 15060085, 18264800, 20560540

364. Thioesterification of Adipoyl Coenzyme A for Release into Cytosol (MAR04447)
   H2O + Adipoyl Coenzyme A => CoA + H+ + Adipic Acid  (peroxisome)
   Genes: ACOT8
   Evidence: PMID 15007068, 18538142, 16141203

365. Transport into Cytosol (Diffusion) (MAR04443)
   Adipic Acid [peroxisome] <=> Adipic Acid [cytosol]
   Evidence: PMID 20086080, 16829065, 19801636, 10446294

366. Activation of Adipic Acid for Formation of Adipoyl Carnitine (MAR04441)
   ATP + CoA + Adipic Acid => AMP + PPi + Adipoyl Coenzyme A  (cytosol)
   Evidence: PMID 16103133 Closed in the default model.

367. Fatty Acid Beta Oxidation (C6Dc->C4Dc), Peroxisomal (MAR06285)
   CoA + H2O + NAD+ + O2 + Adipoyl Coenzyme A => acetyl-CoA + H+ + H2O2 + NADH + succinyl-CoA  (peroxisome)
   Genes: ACAA1 and EHHADH and HSD17B4 and ACOX1
   Evidence: PMID 15060085, 9827430

368. Production of Succinyl Carnitine (MAR06847)
   L-carnitine + succinyl-CoA <=> CoA + Succinyl Carnitine  (peroxisome)
   Genes: CROT
   Evidence: PMID 15060085, 18264800, 20560540

369. Thioesterification of Succinyl Coenzyme A for Release into Cytosol (MAR06852)
   H2O + succinyl-CoA => CoA + H+ + succinate  (peroxisome)
   Genes: ACOT8 or ACOT4
   Evidence: PMID 15007068, 18538142, 16141203 Closed in the default model.

370. Formation of 3-Hydroxy-Adipoyl Coa (MAR11529), EC 1.3.3.6, 4.2.1.17
   H2O + O2 + Adipoyl Coenzyme A => H2O2 + 3-Hydroxy-Adipoyl Coenzyme A  (peroxisome)
   Genes: (EHHADH and ACOX1) or (ECH1 and ACOX1)
   Evidence: PMID 2739576 Closed in the default model.

371. Formation of 3-Hydroxy-Adipate (MAR11530)
   H2O + 3-Hydroxy-Adipoyl Coenzyme A => CoA + H+ + 3-Hydroxy-Adipate  (peroxisome)
   Evidence: PMID 2739576 Closed in the default model.

372. Thioesterification of Suberyl Coenzyme A for Release into Cytosol (MAR06777)
   H2O + Suberyl Coenzyme A => CoA + H+ + Suberic Acid  (peroxisome)
   Genes: ACOT8
   Evidence: PMID 15007068, 18538142, 16141203

373. Transport of Suberic Acid into Cytosol (Diffusion) (MAR06821)
   Suberic Acid [peroxisome] <=> Suberic Acid [cytosol]
   Evidence: PMID 20086080, 16829065, 19801636, 10446294

374. Activation of Suberic Acid for Formation of Suberyl Carnitine (MAR06833)
   ATP + CoA + Suberic Acid => AMP + PPi + Suberyl Coenzyme A  (cytosol)
   Evidence: PMID 16103133 Closed in the default model.

375. Production of Suberyl Carnitine (MAR06832)
   L-carnitine + Suberyl Coenzyme A <=> CoA + Suberyl Carnitine  (peroxisome)
   Genes: CROT
   Evidence: PMID 15060085, 18264800, 20560540

376. Formation of 3-Hydoxy-Suberyl Coa (MAR11539), EC 1.3.3.6, 4.2.1.17
   H2O + O2 + Suberyl Coenzyme A => H2O2 + 3-Hydoxy-Suberyl Coenzyme A  (peroxisome)
   Genes: (EHHADH and ACOX1) or (ECH1 and ACOX1) Closed in the default model.

377. Formation of 3-Hydoxy-Suberic Acid (MAR11540)
   H2O + 3-Hydoxy-Suberyl Coenzyme A => CoA + H+ + 3-Hydoxy-Suberic Acid  (peroxisome) Closed in the default model.

378. Production of Sebacoyl Carnitine (MAR06809)
   L-carnitine + Sebacoyl Coenzyme A <=> CoA + Sebacoyl Carnitine  (peroxisome)
   Genes: CROT
   Evidence: PMID 15060085, 18264800, 20560540

379. Thioesterification of Sebacoylcoa for Release into Cytosol (MAR06810)
   H2O + Sebacoyl Coenzyme A => CoA + H+ + Sebacicacid  (peroxisome)
   Genes: ACOT8
   Evidence: PMID 15007068, 18538142, 16141203

380. Formation of 3-Hydroxy-Sebacoyl Coa (MAR11534), EC 1.3.3.6, 4.2.1.17
   H2O + O2 + Sebacoyl Coenzyme A => H2O2 + 3-Hydroxy-Sebacoyl Coenzyme A  (peroxisome)
   Genes: (EHHADH and ACOX1) or (ECH1 and ACOX1)
   Evidence: PMID 8295400, 14708889, 1444166 Closed in the default model.

381. Formation of 3-Hydroxy-Sebacic Acid (MAR11535)
   H2O + 3-Hydroxy-Sebacoyl Coenzyme A => CoA + H+ + 3-Hydroxy-Sebacic Acid  (peroxisome)
   Evidence: PMID 8295400, 14708889, 1444166 Closed in the default model.

382. Production of Dodecanedioyl Carnitine (MAR05106)
   L-carnitine + Dodecanedioyl Coenzyme A <=> CoA + Dodecanedioyl Carnitine  (peroxisome)
   Genes: CROT
   Evidence: PMID 15060085, 18264800, 20560540

383. Fatty Acid Beta Oxidation (C17->C15), Mitochondrial (MAR05343)
   CoA + FAD + H2O + heptadecanoyl-CoA + NAD+ => acetyl-CoA + FADH2 + H+ + NADH + pentadecanoyl-CoA  (mitochondria)
   Genes: ACADVL and HADHA and HADHB
   Evidence: PMID 18391478

384. Beta Oxidation of Long Chain Fatty Acid (Odd Chain) (MAR00755), EC 1.3.99.3
   6 CoA + 6 FAD + 6 H2O + 6 NAD+ + pentadecanoyl-CoA => 6 acetyl-CoA + 6 FADH2 + 6 H+ + 6 NADH + propanoyl-CoA  (mitochondria)
   Genes: ACADM or ACADS
   Evidence: PMID 2565344 Closed in the default model.

385. Fatty Acid Beta Oxidation (C15->C13), Mitochondrial (MAR05185)
   CoA + FAD + H2O + NAD+ + pentadecanoyl-CoA => acetyl-CoA + FADH2 + H+ + NADH + Tridecanoyl Coenzyme A  (mitochondria)
   Genes: ACADVL and HADHA and HADHB
   Evidence: PMID 18391478

386. Fatty Acid Beta Oxidation (C13->C11), Mitochondrial (MAR05110)
   CoA + FAD + H2O + NAD+ + Tridecanoyl Coenzyme A => acetyl-CoA + FADH2 + H+ + NADH + Undecanoyl Coenzyme A  (mitochondria)
   Genes: ACADVL and HADHA and HADHB
   Evidence: PMID 18391478

387. Fatty Acid Beta Oxidation (C11->C9), Mitochondrial (MAR05030)
   CoA + FAD + H2O + NAD+ + Undecanoyl Coenzyme A => acetyl-CoA + FADH2 + H+ + NADH + Nonanoyl Coenzyme A  (mitochondria)
   Genes: ACADM and ECHS1 and HADH and ACAA2
   Evidence: PMID 18391478

388. Fatty Acid Beta Oxidation (C9->C7), Mitochondrial (MAR06347)
   CoA + FAD + H2O + NAD+ + Nonanoyl Coenzyme A => acetyl-CoA + FADH2 + H+ + NADH + Heptanoyl Coenzyme A  (mitochondria)
   Genes: ACADM and ECHS1 and HADH and ACAA2
   Evidence: PMID 18391478

389. Fatty Acid Beta Oxidation (C7->C5), Mitochondrial (MAR06319)
   CoA + FAD + H2O + NAD+ + Heptanoyl Coenzyme A => acetyl-CoA + FADH2 + H+ + NADH + Pentanoyl Coenzyme A  (mitochondria)
   Genes: ACADM and ECHS1 and HADH and ACAA2
   Evidence: PMID 18391478

390. Fatty Acid Beta Oxidation (C5->C3), Mitochondrial (MAR05988)
   CoA + FAD + H2O + NAD+ + Pentanoyl Coenzyme A => acetyl-CoA + FADH2 + H+ + NADH + propanoyl-CoA  (mitochondria)
   Genes: ACADS and ECHS1 and HADH and ACAA2
   Evidence: PMID 10200137

391. Fatty Acid Beta Oxidation (C18:2->C16:2), Mitochondrial (MAR05356)
   CoA + FAD + H2O + linoleoyl-CoA + NAD+ => acetyl-CoA + FADH2 + H+ + NADH + 7,10-Hexadecadienoyl Coenzyme A  (mitochondria)
   Genes: ACADVL and HADHA and HADHB

392. Fatty Acid Beta Oxidation (C16:2->C14:2), Mitochondrial (MAR05191)
   CoA + FAD + H2O + NAD+ + 7,10-Hexadecadienoyl Coenzyme A => acetyl-CoA + FADH2 + H+ + NADH + 5,8-Tetradecadienoyl Coenzyme A  (mitochondria)
   Genes: ACADVL and HADHA and HADHB
   Evidence: PMID 20195903, 20490924, 17143551

393. Fatty Acid Beta Oxidation (C18:2->C18:2Oh), Mitochondrial (MAR05357)
   FAD + H2O + linoleoyl-CoA => FADH2 + 3-Hydroxyoctadecadienoyl Coenzyme A  (mitochondria)
   Genes: ACADVL and HADHA
   Evidence: PMID 9510849

394. Transport of 3-Hydroxyoctadecadienoyl Coenzyme A from Mitochondria into Cytosol (MAR06688)
   3-Hydroxyoctadecadienoyl Coenzyme A [mitochondria] <=> 3-Hydroxyoctadecadienoyl Coenzyme A [cytosol]
   Genes: DBI
   Evidence: PMID 20511713, 11859412, 16908521, 8001684

395. Fatty Acid Beta Oxidation (C22:5->C22:6), Mitochondrial (MAR05380)
   (4Z,7Z,10Z,13Z,16Z)-docosapentaenoyl-CoA + FAD => FADH2 + 2,4,7,10,13,16-Docosahexenoyl Coenzyme A  (mitochondria)
   Genes: ACADVL
   Evidence: PMID 17374501

396. Fatty Acid Beta Oxidation (C22:6->C22:5), Mitochondrial (MAR05404)
   H+ + NADPH + 2,4,7,10,13,16-Docosahexenoyl Coenzyme A => NADP+ + 3,7,10,13,16-Docosapentenoyl Coenzyme A  (mitochondria)
   Genes: DECR1
   Evidence: PMID 7818482

397. Isomerization (C22:5), Mitochondrial (MAR05383)
   3,7,10,13,16-Docosapentenoyl Coenzyme A => 2,7,10,13,16-Docosapentenoyl Coenzyme A  (mitochondria)
   Genes: ECI1
   Evidence: PMID 15351645

398. Fatty Acid Beta Oxidation (C22:5->C20:4), Mitochondrial (MAR05378)
   CoA + H2O + NAD+ + 2,7,10,13,16-Docosapentenoyl Coenzyme A => acetyl-CoA + H+ + NADH + 5,8,11,14-Eicosatetraenoyl Coenzyme A  (mitochondria)
   Genes: HADHA and HADHB
   Evidence: PMID 20195903, 20490924, 17143551

399. Fatty Acid Beta Oxidation (C20:4->C18:4), Mitochondrial (MAR05373)
   CoA + FAD + H2O + NAD+ + 5,8,11,14-Eicosatetraenoyl Coenzyme A => acetyl-CoA + FADH2 + H+ + NADH + 3,6,9,12-Octadecatetraenoyl Coenzyme A  (mitochondria)
   Genes: ACADVL and HADHA and HADHB
   Evidence: PMID 20195903, 20490924, 17143551

400. Isomerization of (C18:4), Mitochondrial (MAR05367)
   3,6,9,12-Octadecatetraenoyl Coenzyme A => 2,6,9,12-Octadecatetraenoyl Coenzyme A  (mitochondria)
   Genes: ECI1
   Evidence: PMID 15351645

401. Fatty Acid Beta Oxidation (C18:4->C16:3), Mitochondrial (MAR05360)
   CoA + H2O + NAD+ + 2,6,9,12-Octadecatetraenoyl Coenzyme A => acetyl-CoA + H+ + NADH + 4,7,10-Hexadecatrienoyl Coenzyme A  (mitochondria)
   Genes: HADHA and HADHB
   Evidence: PMID 20195903, 20490924, 17143551

402. Fatty Acid Beta Oxidation (C22:6->C22:7), Mitochondrial (MAR05408)
   (4Z,7Z,10Z,13Z,16Z,19Z)-docosahexaenoyl-CoA + FAD => FADH2 + 2,4,7,10,13,16,19-Docosaheptenoyl Coenzyme A  (mitochondria)
   Genes: ACADVL
   Evidence: PMID 17374501

403. Fatty Acid Beta Oxidation (C22:7->C22:6), Mitochondrial (MAR05412)
   H+ + NADPH + 2,4,7,10,13,16,19-Docosaheptenoyl Coenzyme A => NADP+ + 3,7,10,13,16,19-Docosahexenoyl Coenzyme A  (mitochondria)
   Genes: DECR1
   Evidence: PMID 7818482

404. Isomerization (C22:6), Mitochondrial (MAR05410)
   3,7,10,13,16,19-Docosahexenoyl Coenzyme A => 2,7,10,13,16,19-Docosahexenoyl Coenzyme A  (mitochondria)
   Genes: ECI1
   Evidence: PMID 15351645

405. Fatty Acid Beta Oxidation (C22:6->C20:5), Mitochondrial (MAR05403)
   CoA + H2O + NAD+ + 2,7,10,13,16,19-Docosahexenoyl Coenzyme A => acetyl-CoA + H+ + NADH + 5,8,11,14,17-Eicosapentenoyl Coenzyme A  (mitochondria)
   Genes: ACADVL and HADHA and HADHB
   Evidence: PMID 20195903, 20490924, 17143551

406. Fatty Acid Beta Oxidation (C20:5->C18:5), Mitochondrial (MAR05376)
   CoA + FAD + H2O + NAD+ + 5,8,11,14,17-Eicosapentenoyl Coenzyme A => acetyl-CoA + FADH2 + H+ + NADH + 3,6,9,12,15-Octadecapentenoyl Coenzyme A  (mitochondria)
   Genes: ACADVL and HADHA and HADHB
   Evidence: PMID 20195903, 20490924, 17143551

407. Isomerization (C18:5), Mitochondrial (MAR05370)
   3,6,9,12,15-Octadecapentenoyl Coenzyme A => 2,6,9,12,15-Octadecapentenoyl Coenzyme A  (mitochondria)
   Genes: ECI1
   Evidence: PMID 15351645

408. Fatty Acid Beta Oxidation (C18:5->C16:4), Mitochondrial (MAR05369)
   CoA + H2O + NAD+ + 2,6,9,12,15-Octadecapentenoyl Coenzyme A => acetyl-CoA + H+ + NADH + 4,7,10,13-Hexadecatetraenoyl Coenzyme A  (mitochondria)
   Genes: ACADVL and HADHA and HADHB
   Evidence: PMID 20195903, 20490924, 17143551

409. Hydrolysis of 5, 8, 11, 14, 17-Eicosapentenoylcoa to 5, 8, 11, 14, 17-Eicosapentenoic Acid (MAR11752), EC 3.1.2.2
   H2O + 5,8,11,14,17-Eicosapentenoyl Coenzyme A => CoA + H+ + 5,8,11,14,17-Eicosapentenoic Acid  (mitochondria)
   Genes: ACOT7 or ACOT8 or ACOT13 or ACOT2
   Evidence: PMID 11755680 Closed in the default model.

410. Fatty Acid Beta Oxidation (C24:1->C22:1), Peroxisomal (MAR05428)
   (15Z)-tetracosenoyl-CoA + CoA + H2O + NAD+ + O2 => acetyl-CoA + H+ + H2O2 + NADH + 13-Docosenoyl Coenzyme A  (peroxisome)
   Genes: ACAA1 and EHHADH and HSD17B4 and ACOX1
   Evidence: PMID 20626744 Closed in the default model.

411. Fatty Acid Beta Oxidation (C22:1->C20:1), Peroxisomal (MAR05377)
   CoA + H2O + NAD+ + O2 + 13-Docosenoyl Coenzyme A => acetyl-CoA + H+ + H2O2 + NADH + 11-Eicosenoyl Coenzyme A  (peroxisome)
   Genes: ACAA1 and EHHADH and HSD17B4 and ACOX1
   Evidence: PMID 20626744 Closed in the default model.

412. Fatty Acid Beta Xoidation (C20:1->C18:1), Peroxisomal (MAR05372)
   CoA + H2O + NAD+ + O2 + 11-Eicosenoyl Coenzyme A => acetyl-CoA + H+ + H2O2 + NADH + 9-Octadecenoyl Coenzyme A  (peroxisome)
   Genes: ACAA1 and EHHADH and HSD17B4 and ACOX1
   Evidence: PMID 20626744, 3821403 Closed in the default model.

413. Fatty Acid Beta Xoidation (C18:1->C16:1), Peroxisomal (MAR05350)
   CoA + H2O + NAD+ + O2 + 9-Octadecenoyl Coenzyme A => acetyl-CoA + H+ + H2O2 + NADH + 7-Hexadecenoyl Coenzyme A  (peroxisome)
   Genes: ACAA1 and EHHADH and HSD17B4 and ACOX1
   Evidence: PMID 10709653, 11296696, 11330072, 16766224, 3821403 Closed in the default model.

414. Fatty Acid Beta Xoidation (C16:1->C14:1), Peroxisomal (MAR05189)
   CoA + H2O + NAD+ + O2 + 7-Hexadecenoyl Coenzyme A => acetyl-CoA + H+ + H2O2 + NADH + 5-Tetradecenoyl Coenzyme A  (peroxisome)
   Genes: ACAA1 and EHHADH and HSD17B4 and ACOX1
   Evidence: PMID 10709653, 11296696, 11330072, 16766224 Closed in the default model.

415. Fatty Acid Beta Xoidation (C14:1->C12:1), Peroxisomal (MAR05119)
   CoA + H2O + NAD+ + O2 + 5-Tetradecenoyl Coenzyme A => (3Z)-dodecenoyl-CoA + acetyl-CoA + H+ + H2O2 + NADH  (peroxisome)
   Genes: ACAA1 and EHHADH and HSD17B4 and ACOX1
   Evidence: PMID 10709653, 11296696, 11330072, 16766224 Closed in the default model.

416. Fatty Acid Beta Oxidation (C5->C5Oh), Mitochondrial (MAR05999)
   3-methylcrotonyl-CoA + H2O => 3-Hydroxyisovaleryl Coenzyme A  (mitochondria)
   Evidence: PMID 8582058

417. Transport of 3-Hydroxyisovalerylcoa from Mitochondria into the Cytosol (MAR06503)
   3-Hydroxyisovaleryl Coenzyme A [mitochondria] <=> 3-Hydroxyisovaleryl Coenzyme A [cytosol]
   Genes: DBI
   Evidence: PMID 20511713, 11859412, 16908521, 8001684

418. Fatty Acid Beta Oxidation Trans (C18:2->C16:2), Mitochondrial (MAR06452)
   (6Z,9Z)-octadecadienoyl-CoA + CoA + FAD + H2O + NAD+ => acetyl-CoA + FADH2 + H+ + NADH + Trans7,10-Hexadecadienoyl Coenzyme A  (mitochondria)
   Genes: ACADVL and HADHA and HADHB
   Evidence: PMID 20195903, 20490924, 17143551

419. Fatty Acid Beta Oxidation (C16:2->C16:2Oh), Mitochondrial (MAR05192)
   FAD + H2O + Trans7,10-Hexadecadienoyl Coenzyme A => FADH2 + 3-Hydroxy Trans7,10-Hexadecadienoyl Coenzyme A  (mitochondria)
   Genes: ACADVL and HADHA
   Evidence: PMID 21281499

420. Transport of 3-Hydroxy Trans7, 10-Hexadecadienoylcoa from Mitochondria into Cytosol (MAR04616)
   3-Hydroxy Trans7,10-Hexadecadienoyl Coenzyme A [mitochondria] <=> 3-Hydroxy Trans7,10-Hexadecadienoyl Coenzyme A [cytosol]
   Genes: DBI
   Evidence: PMID 20511713, 11859412, 16908521, 8001684

421. Fatty Acid Beta Oxidation Trans (C16:2->C14:2), Mitochondrial (MAR06449)
   CoA + FAD + H2O + NAD+ + Trans7,10-Hexadecadienoyl Coenzyme A => acetyl-CoA + FADH2 + H+ + NADH + Trans5,8Tetradecadienoyl Coenzyme A  (mitochondria)
   Genes: ACADVL and HADHA and HADHB
   Evidence: PMID 20195903, 20490924, 17143551

422. Fatty Acid Beta Oxidation (C14:2->C14:2Oh), Mitochondrial (MAR05176)
   FAD + H2O + Trans5,8Tetradecadienoyl Coenzyme A => FADH2 + 3-Hydroxy Trans5,8Tetradecadienoyl Coenzyme A  (mitochondria)
   Genes: ACADVL and HADHA
   Evidence: PMID 21281499

423. Transport of 3-Hydroxytetradeca Dienoyl Coenzyme A from Mitochondria into Cytosol (MAR04578)
   3-Hydroxy Trans5,8Tetradecadienoyl Coenzyme A [mitochondria] <=> 3-Hydroxy Trans5,8Tetradecadienoyl Coenzyme A [cytosol]
   Genes: DBI
   Evidence: PMID 20511713, 11859412, 16908521, 8001684

424. Fatty Acid Beta Oxidation Trans (C14:2->C12:2), Mitochondrial (MAR06437)
   CoA + FAD + H2O + NAD+ + Trans5,8Tetradecadienoyl Coenzyme A => acetyl-CoA + FADH2 + H+ + NADH + Trans3,6Dodecadienoyl Coenzyme A  (mitochondria)
   Genes: ACADVL and HADHA and HADHB
   Evidence: PMID 20195903, 20490924, 17143551

425. Isomerization Trans (C12:2), Mitochondrial (MAR06418)
   Trans3,6Dodecadienoyl Coenzyme A => Trans2,6Dodecadienoyl Coenzyme A  (mitochondria)
   Genes: ECI1
   Evidence: PMID 15351645

426. Fatty Acid Beta Oxidation Trans (C12:2->C10:1), Mitochondrial (MAR06407)
   CoA + H2O + NAD+ + Trans2,6Dodecadienoyl Coenzyme A => acetyl-CoA + H+ + NADH + Trans4Decenoyl Coenzyme A  (mitochondria)
   Genes: ECHS1 and HADH and ACAA2
   Evidence: PMID 20195903, 20490924, 17143551

427. Fatty Acid Beta Oxidation Trans (C10:1->C10:2), Mitochondrial (MAR06378)
   FAD + Trans4Decenoyl Coenzyme A => FADH2 + Cis2Trans4Decadienoyl Coenzyme A  (mitochondria)
   Genes: ACADM
   Evidence: PMID 15337167

428. Fatty Acid Beta Oxidation Trans (C10:2->C10:1), Mitochondrial (MAR06390)
   H+ + NADPH + Cis2Trans4Decadienoyl Coenzyme A => NADP+ + trans-3-decenoyl-CoA  (mitochondria)
   Genes: DECR1
   Evidence: PMID 7818482

429. Hydrolysis of Trans7, 10-Hexadecadienoylcoa to 7Z, 10Z-Hexadecadienoic Acid (MAR11736), EC 3.1.2.2
   H2O + Trans7,10-Hexadecadienoyl Coenzyme A => CoA + H+ + 7Z,10Z-Hexadecadienoic Acid  (mitochondria)
   Genes: ACOT7 or ACOT8 or ACOT13 or ACOT2
   Evidence: PMID 11755680 Closed in the default model.

430. Transport of Glutaryl Coenzyme A from Mitochondria into Cytosol (MAR06485)
   glutaryl-CoA [mitochondria] <=> glutaryl-CoA [cytosol]
   Genes: DBI
   Evidence: PMID 20511713, 11859412, 16908521, 8001684

431. Transport of Isovaleryl Coenzyme A from Mitochondria into Cytosol (MAR06593)
   isovaleryl-CoA [mitochondria] => isovaleryl-CoA [cytosol]
   Genes: DBI
   Evidence: PMID 20511713, 11859412, 16908521, 8001684

432. Uptake of Vaccenic Acid (MAR06604)
   ATP [cytosol] + cis-vaccenic acid [extracellular] + CoA [cytosol] => AMP [cytosol] + PPi [cytosol] + 11-Octadecenoyl Coenzyme A [cytosol]
   Genes: SLC27A5 or SLC27A6 or SLC27A1 or SLC27A2 or SLC27A3 or SLC27A4
   Evidence: PMID 16868315, 17901542, 16357361, 17495600 Closed in the default model.

433. Transport of 3-Hydroxy-Octadecenoyl Carnitine into Extra Cellular Space (MAR06706)
   3-Hydroxy-Octadecenoyl Carnitine [cytosol] => 3-Hydroxy-Octadecenoyl Carnitine [extracellular]
   Evidence: PMID 19720082 Closed in the default model.

434. Activation of Succinate (MAR06846)
   ATP + CoA + succinate => AMP + PPi + succinyl-CoA  (cytosol)
   Evidence: PMID 16103133

435. Transport of Myristoyl Carnitine into Extra Cellular Space (MAR06853)
   tetradecenoylcarnitine(5) [cytosol] => tetradecenoylcarnitine(5) [extracellular]
   Evidence: PMID 19720082 Closed in the default model.

436. Transport of Tetradecenoyl Carnitine into Extra Cellular Space (MAR06857)
   Tetradecenoyl Carnitine [cytosol] => Tetradecenoyl Carnitine [extracellular]
   Evidence: PMID 19720082 Closed in the default model.

437. Acylcoa Hydrolase, Cis, Cis-11, 14-Eicosadienoyl Coenzyme A (MAR09948), EC 3.1.2.2
   (11Z,14Z)-eicosadienoyl-CoA + H2O => CoA + H+ + Cis,Cis-11,14-Eicosadienoic Acid  (cytosol)

438. Acylcoa Hydrolase, Cytosolic (MAR09949), EC 3.1.2.2
   H2O + hexanoyl-CoA => CoA + H+ + Hexanoate (N-C6:0)  (cytosol) Closed in the default model.

439. Hydrolysis of Tetradecadienoyl Coenzyme A to Cis-5, 8-Tetradecadienoic Acid (MAR09950), EC 3.1.2.2
   H2O + Tetradecadienoyl Coenzyme A => CoA + H+ + Cia-5,8, Tetradecadienoic Acid  (cytosol) Closed in the default model.

440. Hydrolysis of Fatty Acyl Coenzyme A (14:1) (MAR11294)
   H2O + Tetradecenoyl Coenzyme A (N-C14:1) => (9E)-tetradecenoic acid + CoA + H+  (cytosol)
   Genes: ACOT1 Closed in the default model.

441. Formation of Hexanoic Acid (MAR11544)
   H2O + hexanoyl-CoA => CoA + H+ + hexanoic acid  (cytosol)
   Evidence: PMID 8371066 Closed in the default model.

442. Formation of 5-Hydroxy-Hexanoate (MAR11545)
   H+ + hexanoic acid + NADPH + O2 => H2O + NADP+ + 5-Hydroxyhexanoic Acid  (cytosol)
   Evidence: PMID 8371066 Closed in the default model.

443. Formation of 7-Hydroxy-Octanoate (MAR11548)
   H+ + NADPH + O2 + octanoic acid => H2O + NADP+ + 7-Hydroxy-Octanoate  (cytosol)
   Evidence: PMID 8799296, 2094705 Closed in the default model.

444. Formation of Ethylmalonyl Coa (MAR11551)
   butyryl-CoA + CO2 => H+ + Ethylmalonyl Coenzyme A  (cytosol)
   Evidence: PMID 500826, 8283379, 22133302, 8725270 Closed in the default model.

445. Formation of Ethylmalonic Acid (MAR11552)
   H2O + Ethylmalonyl Coenzyme A => CoA + H+ + Ethylmalonic Acid  (cytosol)
   Evidence: PMID 500826, 8283379, 22133302, 8725270 Closed in the default model.

446. Formation of Methyl-Succinyl Coa (MAR11558), EC 1.1.1.27
   Ethylmalonyl Coenzyme A => Methyl-Succinyl Coenzyme A  (cytosol)
   Evidence: PMID 8799296, 2094705 Closed in the default model.

447. Formation of Methyl-Succinate (MAR11559)
   H2O + Methyl-Succinyl Coenzyme A => CoA + H+ + Methyl-Succinate  (cytosol)
   Evidence: PMID 8799296, 2094705 Closed in the default model.

448. Dehydrogenation of Heptadecanoyl Coa (MAR11744), EC 1.3.8.8
   FAD + heptadecanoyl-CoA => FADH2 + Trans-Delta-2-Heptadecanoyl Coenzyme A  (mitochondria)
   Genes: ACADL Closed in the default model.

449. Hydrolysis of Heptadecenoyl Coa (MAR11745), EC 3.1.2.2
   H2O + Trans-Delta-2-Heptadecanoyl Coenzyme A => CoA + H+ + Trans-Delta-2-Heptadecanoic Acid  (mitochondria)
   Genes: ACOT7 or ACOT8 or ACOT13 or ACOT2
   Evidence: PMID 11755680 Closed in the default model.

450. Hydrolysis of Trans, Cis, Cis-2, 11, 14-Eicosatrienoyl Coenzyme A to Trans, Cis, Cis-2, 11, 14-Eicosatrienoic Acid (MAR11749), EC 3.1.2.2
   H2O + trans,cis,cis-2,11,14-eicosatrienoyl-CoA => CoA + H+ + Trans,Cis,Cis-2,11,14-Eicosatrienoic Acid  (cytosol)
   Genes: ACOT7 or ACOT13 or ACOT11 or ACOT1
   Evidence: PMID 11755680 Closed in the default model.

451. Electron Transfer Flavoprotein (MAR00562)
   FADH2 + Electron Transfer Flavoprotein Oxidized => FAD + Electron Transfer Flavoprotein Reduced  (mitochondria)
   Genes: ETFB and ETFA
   Evidence: PMID 3170610, 7601336

452. Electron Transfer Flavoprotein-Ubiquinone Oxidoreductase (MAR00563), EC 1.5.5.1
   ubiquinone + Electron Transfer Flavoprotein Reduced => ubiquinol + Electron Transfer Flavoprotein Oxidized  (mitochondria)
   Genes: ETFDH
   Evidence: PMID 10444348, 12049629

453. Peroxisomal Acyl Coenzyme A Thioesterase (MAR01675)
   H2O + phytanoyl-CoA => CoA + H+ + Phytanate  (peroxisome)
   Genes: ACOT2
   Evidence: PMID 10944470 Closed in the default model.

454. Fatty Acid Activation (C16Br), Peroxisomal (MAR05323)
   ATP + CoA + Phytanate => AMP + phytanoyl-CoA + PPi  (peroxisome)
   Genes: SLC27A2
   Evidence: PMID 11591435 Closed in the default model.

Boundary reactions, extracellular, both ways: Cis,Cis-11,14-Eicosadienoic Acid.